Phosphatidylcholine Biosynthesis PC(20:0/16:1(9Z)) (SMP0150199, PW151868)

Organism: Bos taurus
Category: Metabolite Pathway / Metabolic
Propagated by homology from SMP0014567

Summary
Phosphatidylcholines (PC) are a class of phospholipids that incorporate a phosphocholine headgroup into a diacylglycerol backbone. They are the most abundant phospholipid in eukaryotic cell membranes and has both structural and signalling roles. In eukaryotes, there exist two phosphatidylcholine biosynthesis pathways: the Kennedy pathway and the methylation pathway. The Kennedy pathway begins with the direct phosphorylation of free choline into phosphocholine followed by conversion into CDP-choline and subsequently phosphatidylcholine. It is the major synthesis route in animals. The methylation pathway involves the 3 successive methylations of phosphatidylethanolamine to form phosphatidylcholine. The first reaction of the Kennedy pathway involves the cytosol-localized enzyme choline/ethanolamine kinase catalyzing the conversion of choline into phosphocholine. Second, choline-phosphate cytidylyltransferase, localized to the endoplasmic reticulum membrane, catalyzes the conversion of phosphocholine to CDP-choline. Last, choline/ethanolaminephosphotransferase catalyzes phosphatidylcholine biosynthesis from CDP-choline. It requires either magnesium or manganese ions as cofactors. A parallel Kennedy pathway forms phosphatidylethanolamine from ethanolamine - the only difference being a different enzyme, ethanolamine-phosphate cytidylyltransferase, catalyzing the second step. Phosphatidylethanolamine is also synthesized from phosphatidylserine in the mitochondrial membrane by phosphatidylserine decarboxylase. Phosphatidylethanolamine funnels into the methylation pathway in which phosphatidylethanolamine N-methyltransferase (PEMT) then catalyzes three sequential N-methylation steps to convert phosphatidylethanolamine to phosphatidylcholine. PEMT uses S-adenosyl-L-methionine as a methyl donor.

Proteins
Ethanolamine-phosphate cytidylyltransferase (PCYT2, Q5EA75); Phosphatidylethanolamine N-methyltransferase (PEMT, Q7YRH6); Choline-phosphate cytidylyltransferase; Choline/ethanolamine kinase; Choline/EthanolaminePhosphoTransferase

Genes in the diagram
CHKA, CHPT1

Metabolites
Adenosine diphosphate; Adenosine triphosphate; Carbon dioxide; CDP-Choline; CDP-ethanolamine; Choline; Cytidine monophosphate; Cytidine triphosphate; DG(20:0/16:1(9Z)/0:0); Ethanolamine; Hydrogen Ion; O-Phosphoethanolamine; PC(20:0/16:1(9Z)); PE(20:0/16:1(9Z)); PE-NMe(20:0/16:1(9Z)); PE-NMe2(20:0/16:1(9Z)); Phosphorylcholine; PS(20:0/16:1(9Z)); Pyrophosphate; S-Adenosylhomocysteine; S-Adenosylmethionine

Reactions among these elements
1. Ethanolamine + Adenosine triphosphate => O-Phosphoethanolamine + Adenosine diphosphate + Hydrogen Ion; catalysed by Choline/ethanolamine kinase
2. Cytidine triphosphate + O-Phosphoethanolamine => Pyrophosphate + CDP-ethanolamine; catalysed by Ethanolamine-phosphate cytidylyltransferase (PCYT2)
3. CDP-ethanolamine + DG(20:0/16:1(9Z)/0:0) => Cytidine monophosphate + PE(20:0/16:1(9Z)); catalysed by Choline/ethanolaminephosphotransferase
4. S-Adenosylmethionine + PE(20:0/16:1(9Z)) => S-Adenosylhomocysteine + PE-NMe(20:0/16:1(9Z)); catalysed by Phosphatidylethanolamine N-methyltransferase
5. PE-NMe(20:0/16:1(9Z)) + S-Adenosylmethionine => PE-NMe2(20:0/16:1(9Z)) + S-Adenosylhomocysteine; catalysed by Phosphatidylethanolamine N-methyltransferase
6. S-Adenosylmethionine + PE-NMe2(20:0/16:1(9Z)) => S-Adenosylhomocysteine + PC(20:0/16:1(9Z)); catalysed by Phosphatidylethanolamine N-methyltransferase
7. Choline + Adenosine triphosphate => Phosphorylcholine + Adenosine diphosphate; catalysed by Choline/ethanolamine kinase
8. Phosphorylcholine + Cytidine triphosphate + Hydrogen Ion => CDP-Choline + Pyrophosphate; catalysed by Choline-phosphate cytidylyltransferase (PCYT2)
9. CDP-Choline + DG(20:0/16:1(9Z)/0:0) => Cytidine monophosphate + Hydrogen Ion + PC(20:0/16:1(9Z)); catalysed by Choline/ethanolaminephosphotransferase
10. Phosphorylcholine => CDP-Choline; catalysed by Choline-phosphate cytidylyltransferase A (PCYT2)
11. PS(20:0/16:1(9Z)) => PE(20:0/16:1(9Z)) + Carbon dioxide; catalysed by Phosphatidylserine decarboxylase

References
PMID 16305752, PMID 19393038, PMID 6859873